GCA_013304445.1 (dienerlab/2026_strain_course): vancomycin resistance II
Organism: an organism or community that the file does not name
5 reactions and 2 genes.

1. glutamine racemase, EC 5.1.1.10, 5.1.1.1
   L-Glutamine <-> D-Glutamine  (cytosol)
   Genes: JAAITA010000009_1_48 or JAAITA010000013_1_42
   KEGG R00579; MetaNetX MNXR106589

2. serine racemase, EC 5.1.1.10, 5.1.1.1
   L-Serine <-> D-Serine  (cytosol)
   Genes: JAAITA010000009_1_48 or JAAITA010000013_1_42
   KEGG R00589; MetaNetX MNXR104348

3. ornithine racemase, EC 5.1.1.10, 5.1.1.1
   Ornithine <-> D-Ornithine  (cytosol)
   Genes: JAAITA010000009_1_48 or JAAITA010000013_1_42
   KEGG R00672; MetaNetX MNXR106636

4. 2-Amino-3-mercaptopropionic acid racemase, EC 5.1.1.10, 5.1.1.1
   L-Cysteine <-> D-Cysteine  (cytosol)
   Genes: JAAITA010000009_1_48 or JAAITA010000013_1_42
   KEGG R00903; MetaNetX MNXR106740

5. amino-acid racemase, EC 5.1.1.10, 5.1.1.1
   L-Amino acid <-> D-Amino acid  (cytosol)
   Genes: JAAITA010000009_1_48 or JAAITA010000013_1_42
   KEGG R01265; MetaNetX MNXR106895